Cardiolipin Biosynthesis CL(i-12:0/14:0/18:2(9Z,11Z)/24:0) (SMP0231005)

Organism: Homo sapiens
Category: Metabolite Pathway / Metabolic

Summary:
Cardiolipin (CL) is an important component of the inner mitochondrial membrane where it constitutes about 20% of the total lipid composition. It is essential for the optimal function of numerous enzymes that are involved in mitochondrial energy metabolism (Wikipedia). Cardiolipin biosynthesis occurs mainly in the mitochondria, but there also exists an alternative synthesis route for CDP-diacylglycerol that takes place in the endoplasmic reticulum. This second route may supplement this pathway. All membrane-localized enzymes are coloured dark green in the image. First, dihydroxyacetone phosphate (or glycerone phosphate) from glycolysis is used by the cytosolic enzyme glycerol-3-phosphate dehydrogenase [NAD(+)] to synthesize sn-glycerol 3-phosphate. Second, the mitochondrial outer membrane enzyme glycerol-3-phosphate acyltransferase esterifies an acyl-group to the sn-1 position of sn-glycerol 3-phosphate to form 1-acyl-sn-glycerol 3-phosphate (lysophosphatidic acid or LPA). Third, the enzyme 1-acyl-sn-glycerol-3-phosphate acyltransferase converts LPA into phosphatidic acid (PA or 1,2-diacyl-sn-glycerol 3-phosphate) by esterifying an acyl-group to the sn-2 position of the glycerol backbone. PA is then transferred to the inner mitochondrial membrane to continue cardiolipin synthesis. Fourth, magnesium-dependent phosphatidate cytidylyltransferase catalyzes the conversion of PA into CDP-diacylglycerol. Fifth, CDP-diacylglycerol--glycerol-3-phosphate 3-phosphatidyltransferase synthesizes phosphatidylglycerophosphate (PGP). Sixth, phosphatidylglycerophosphatase and protein-tyrosine phosphatase dephosphorylates PGP to form phosphatidylglycerol (PG). Last, cardiolipin synthase catalyzes the synthesis of cardiolipin by transferring a phosphatidyl group from a second CDP-diacylglycerol to PG. It requires a divalent metal cation cofactor.

Reactions among these elements:
1. Dihydroxyacetone phosphate + NADH => Glycerol 3-phosphate + NAD; catalysed by Glycerol-3-phosphate dehydrogenase [NAD(+)], cytoplasmic (GPD1)
2. Isododecanoyl-CoA + Glycerol 3-phosphate => Coenzyme A + LysoPA(i-12:0/0:0); catalysed by Glycerol-3-phosphate acyltransferase (GPAM)

Proteins:
Glycerol-3-phosphate dehydrogenase [NAD(+)], cytoplasmic (GPD1, P21695); 1-Acyl-sn-glycerol-3-phosphate acyltransferase epsilon (AGPAT5, Q9NUQ2); Phosphatidate cytidylyltransferase 2 (CDS2, O95674); CDP-diacylglycerol--glycerol-3-phosphate 3-phosphatidyltransferase, mitochondrial (PGS1, Q32NB8); Phosphatidylglycerophosphatase and protein-tyrosine phosphatase 1 (PTPMT1, Q8WUK0); Cardiolipin synthase (CRLS1, Q9UJA2); Glycerol-3-phosphate acyltransferase

Genes in the diagram:
GPAM

Metabolites:
Coenzyme A; Cytidine monophosphate; Cytidine triphosphate; Dihydroxyacetone phosphate; Glycerol 3-phosphate; Hydrogen Ion; Isododecanoyl-CoA; LysoPA(i-12:0/0:0); NAD; NADH; PG(16:0/16:0); Phosphate; Pyrophosphate; Tetradecanoyl-CoA ; Water

References:
PMID 16678169, PMID 21173190, PMID 22409430, PMID 18238778, PMID 24549054, PMID 7772607, PMID 14702039, PMID 17974005